Pathway: Biosynthesis of amino acids - Zonotrichia albicollis (white-throated sparrow)
KEGG pathway zab01230
Organism: Zonotrichia albicollis (white-throated sparrow) (Eukaryotes > Animals > Birds > Passeriformes)
Derived from the reference map by orthology, which does not show that the pathway is active here.
Class: Pathway map

## Glycolysis, core module involving three-carbon compounds (module M00002, complete in this genome)
Step 1: Glycerone phosphate <=> D-Glyceraldehyde 3-phosphate. D-Glyceraldehyde 3-phosphate <=> Glycerone phosphate (R01015, EC 5.3.1.1). Catalysed by triosephosphate isomerase (TIM): TPI1 (102063189).
Step 2: D-Glyceraldehyde 3-phosphate <=> 3-Phospho-D-glyceroyl phosphate. D-Glyceraldehyde 3-phosphate + Orthophosphate + NAD+ <=> 3-Phospho-D-glyceroyl phosphate + NADH + H+ (R01061, EC 1.2.1.12). Catalysed by glyceraldehyde 3-phosphate dehydrogenase (phosphorylating): GAPDH (102060504).
Step 3: 3-Phospho-D-glyceroyl phosphate <=> 3-Phospho-D-glycerate. ATP + 3-Phospho-D-glycerate <=> ADP + 3-Phospho-D-glyceroyl phosphate (R01512, EC 2.7.2.3). Catalysed by phosphoglycerate kinase: PGK1 (102061437).
Step 4: 3-Phospho-D-glycerate <=> 2-Phospho-D-glycerate. 2-Phospho-D-glycerate <=> 3-Phospho-D-glycerate (R01518, EC 5.4.2.11). Catalysed by 2,3-bisphosphoglycerate-dependent phosphoglycerate mutase: PGAM1 (102061821).
Step 5: 2-Phospho-D-glycerate <=> Phosphoenolpyruvate. 2-Phospho-D-glycerate <=> Phosphoenolpyruvate + H2O (R00658, EC 4.2.1.11). Catalysed by enolase 1/2/3: ENO2 (102072244), ENO1 (102074309); enolase 4: ENO4 (102068572).
Step 6: Phosphoenolpyruvate => Pyruvate. ATP + Pyruvate <=> ADP + Phosphoenolpyruvate (R00200, EC 2.7.1.40). Catalysed by pyruvate kinase: PKM (102060516).

## Urea cycle (module M00029, complete in this genome)
Step 1: Ammonia => Carbamoyl phosphate. 2 ATP + Ammonia + CO2 + H2O <=> 2 ADP + Orthophosphate + Carbamoyl phosphate (R00149, EC 6.3.4.16). Catalysed by carbamoyl-phosphate synthase (ammonia): CPS1 (102066900).
Step 2: Carbamoyl phosphate + L-Ornithine => L-Citrulline. Carbamoyl phosphate + L-Ornithine <=> Orthophosphate + L-Citrulline (R01398, EC 2.1.3.3). Catalysed by ornithine carbamoyltransferase: OTC (102063120).
Step 3: L-Citrulline + L-Aspartate => N-(L-Arginino)succinate. ATP + L-Citrulline + L-Aspartate <=> AMP + Diphosphate + N-(L-Arginino)succinate (R01954, EC 6.3.4.5). Catalysed by argininosuccinate synthase: ASS1 (102064604).
Step 4: N-(L-Arginino)succinate => L-Arginine + Fumarate. N-(L-Arginino)succinate <=> Fumarate + L-Arginine (R01086, EC 4.3.2.1). Catalysed by argininosuccinate lyase: 102060778, 106630083.
Step 5: L-Arginine => L-Ornithine + Urea. L-Arginine + H2O <=> L-Ornithine + Urea (R00551, EC 3.5.3.1). Catalysed by arginase: ARG2 (102074389).

## Pentose phosphate pathway, non-oxidative phase, fructose-6P => ribose-5P (module M00007, complete in this genome)
Step 1: D-Fructose 6-phosphate + D-Glyceraldehyde 3-phosphate <=> D-Erythrose 4-phosphate + D-Xylulose 5-phosphate (R01067, EC 2.2.1.1). Catalysed by transketolase: TKT (102062351).
Step 2: D-Erythrose 4-phosphate + D-Fructose 6-phosphate <=> Sedoheptulose 7-phosphate + D-Glyceraldehyde 3-phosphate. Sedoheptulose 7-phosphate + D-Glyceraldehyde 3-phosphate <=> D-Erythrose 4-phosphate + D-Fructose 6-phosphate (R08575, EC 2.2.1.2). Catalysed by transaldolase: TALDO1 (102067570).
Step 3: Sedoheptulose 7-phosphate + D-Glyceraldehyde 3-phosphate <=> D-Ribose 5-phosphate + D-Xylulose 5-phosphate (R01641, EC 2.2.1.1). Catalysed by transketolase: TKT.
Step 4: D-Xylulose 5-phosphate <=> D-Ribulose 5-phosphate. D-Ribulose 5-phosphate <=> D-Xylulose 5-phosphate (R01529, EC 5.1.3.1). Catalysed by ribulose-phosphate 3-epimerase: RPE (102067845).
Step 5: D-Ribulose 5-phosphate <=> D-Ribose 5-phosphate. D-Ribose 5-phosphate <=> D-Ribulose 5-phosphate (R01056, EC 5.3.1.6). Catalysed by ribose 5-phosphate isomerase A: RPIA (102073483).

## Serine biosynthesis, glycerate-3P => serine (module M00020, complete in this genome)
Step 1: 3-Phospho-D-glycerate <=> 3-Phosphonooxypyruvate. 3-Phospho-D-glycerate + NAD+ <=> 3-Phosphonooxypyruvate + NADH + H+ (R01513, EC 1.1.1.95). Catalysed by D-3-phosphoglycerate dehydrogenase / 2-oxoglutarate reductase: PHGDH (102072433).
Step 2: 3-Phosphonooxypyruvate <=> O-Phospho-L-serine. O-Phospho-L-serine + 2-Oxoglutarate <=> 3-Phosphonooxypyruvate + L-Glutamate (R04173, EC 2.6.1.52). Catalysed by phosphoserine aminotransferase: PSAT1 (102072151).
Step 3: O-Phospho-L-serine => L-Serine. O-Phospho-L-serine + H2O <=> L-Serine + Orthophosphate (R00582, EC 3.1.3.3). Catalysed by phosphoserine phosphatase: PSPH (102073558).

## Proline biosynthesis, glutamate => proline (module M00015, complete in this genome)
Step 1: L-Glutamate => L-Glutamyl 5-phosphate. ATP + L-Glutamate <=> ADP + L-Glutamyl 5-phosphate (R00239, EC 2.7.2.11). Catalysed by delta-1-pyrroline-5-carboxylate synthetase: ALDH18A1 (102071980).
Step 2: L-Glutamyl 5-phosphate => L-Glutamate 5-semialdehyde. L-Glutamate 5-semialdehyde + Orthophosphate + NADP+ <=> L-Glutamyl 5-phosphate + NADPH + H+ (R03313, EC 1.2.1.41). Catalysed by delta-1-pyrroline-5-carboxylate synthetase: ALDH18A1.
Step 3: L-Glutamate 5-semialdehyde => (S)-1-Pyrroline-5-carboxylate. L-Glutamate 5-semialdehyde <=> (S)-1-Pyrroline-5-carboxylate + H2O (R03314). Non-enzymatic.
Step 4: (S)-1-Pyrroline-5-carboxylate => L-Proline. L-Proline + NADP+ <=> (S)-1-Pyrroline-5-carboxylate + NADPH + H+ (R01251, EC 1.5.1.2). Catalysed by pyrroline-5-carboxylate reductase: PYCR3 (102070754), PYCR1 (102072323).

## Citrate cycle, first carbon oxidation, oxaloacetate => 2-oxoglutarate (module M00010, partly present)
Step 1: Oxaloacetate + Acetyl-CoA => Citrate. Reaction R00351. No gene is listed for this step.
Step 2: Citrate => Isocitrate. Citrate <=> cis-Aconitate + H2O (R01325, EC 4.2.1.3). Catalysed by aconitate hydratase: ACO1 (102062665), ACO2 (102072598). Then: Isocitrate <=> cis-Aconitate + H2O (R01900, EC 4.2.1.3). Catalysed by aconitate hydratase: ACO1, ACO2. Alternatively: Citrate <=> Isocitrate (R01324, EC 4.2.1.3). Catalysed by aconitate hydratase: ACO1, ACO2.
Step 3: Isocitrate => 2-Oxoglutarate. Isocitrate + NADP+ <=> Oxalosuccinate + NADPH + H+ (R01899, EC 1.1.1.42). Catalysed by isocitrate dehydrogenase: IDH1 (102065458), IDH2 (102065808). Then: Oxalosuccinate <=> 2-Oxoglutarate + CO2 (R00268, EC 1.1.1.42). Catalysed by isocitrate dehydrogenase: IDH1, IDH2. Alternatively: Isocitrate + NADP+ <=> 2-Oxoglutarate + CO2 + NADPH + H+ (R00267, EC 1.1.1.42). Catalysed by isocitrate dehydrogenase: IDH1, IDH2. Alternatively: Isocitrate + NAD+ <=> 2-Oxoglutarate + CO2 + NADH + H+ (R00709, EC 1.1.1.41). Catalysed by isocitrate dehydrogenase (NAD+): IDH3A (102070775), IDH3B (102074132).

## Further reactions
  3-Methyl-2-oxobutanoic acid <=> L-Valine. L-Valine + 2-Oxoglutarate <=> 3-Methyl-2-oxobutanoic acid + L-Glutamate (R01214, EC 2.6.1.42). Catalysed by branched-chain amino acid aminotransferase: BCAT1 (102063036).
  (S)-3-Methyl-2-oxopentanoic acid <=> L-Isoleucine. L-Isoleucine + 2-Oxoglutarate <=> (S)-3-Methyl-2-oxopentanoic acid + L-Glutamate (R02199, EC 2.6.1.42). Catalysed by branched-chain amino acid aminotransferase: BCAT1.
  L-Homocysteine => L-Methionine. 5-Methyltetrahydrofolate + L-Homocysteine <=> Tetrahydrofolate + L-Methionine (R00946, EC 2.1.1.13). Catalysed by 5-methyltetrahydrofolate--homocysteine methyltransferase: MTR (102070653).
  L-Threonine => 2-Oxobutanoate. L-Threonine <=> 2-Oxobutanoate + Ammonia (R00996, EC 4.3.1.19). Catalysed by threonine dehydratase: 102072577.
  L-Methionine => S-Adenosyl-L-methionine. Orthophosphate + Diphosphate + S-Adenosyl-L-methionine <=> ATP + L-Methionine + H2O (R00177, EC 2.5.1.6). Catalysed by S-adenosylmethionine synthetase: MAT1A (102069143), MAT2B (102074274).
  N-Acetylornithine => L-Ornithine. N-Acetylornithine + H2O <=> Acetate + L-Ornithine (R00669, EC 3.5.1.14). Catalysed by aminoacylase: ACY1 (102066246).
  D-Fructose 6-phosphate <=> D-Fructose 1,6-bisphosphate. ATP + D-Fructose 6-phosphate <=> ADP + D-Fructose 1,6-bisphosphate (R00756, EC 2.7.1.11). Catalysed by 6-phosphofructokinase 1: PFKP (102061189), PFKL (102069175), PFKM (102071741).
  D-Fructose 1,6-bisphosphate <=> D-Glyceraldehyde 3-phosphate. D-Fructose 1,6-bisphosphate <=> Glycerone phosphate + D-Glyceraldehyde 3-phosphate (R01068, EC 4.1.2.13). Catalysed by fructose-bisphosphate aldolase, class I: ALDOB (102064151), ALDOC (106629778).
  Phenylpyruvate => L-Phenylalanine. L-Phenylalanine + 2-Oxoglutarate <=> Phenylpyruvate + L-Glutamate (R00694, EC 2.6.1.1). Catalysed by aspartate aminotransferase, cytoplasmic: GOT1 (102064344); aspartate aminotransferase, mitochondrial: GOT2 (102070658).
  3-(4-Hydroxyphenyl)pyruvate => L-Tyrosine. L-Tyrosine + 2-Oxoglutarate <=> 3-(4-Hydroxyphenyl)pyruvate + L-Glutamate (R00734, EC 2.6.1.1). Catalysed by aspartate aminotransferase, cytoplasmic: GOT1; aspartate aminotransferase, mitochondrial: GOT2.
  L-Serine + L-Homocysteine => L-Cystathionine. L-Serine + L-Homocysteine <=> L-Cystathionine + H2O (R01290, EC 4.2.1.22). Catalysed by cystathionine beta-synthase: 102060872, 102068456.
  D-Ribose 5-phosphate => 5-Phospho-alpha-D-ribose 1-diphosphate. ATP + D-Ribose 5-phosphate <=> AMP + 5-Phospho-alpha-D-ribose 1-diphosphate (R01049, EC 2.7.6.1). Catalysed by ribose-phosphate pyrophosphokinase: PRPS2 (102072906), PRPS1 (102074462).
  L-Aspartate <=> Oxaloacetate. L-Aspartate + 2-Oxoglutarate <=> Oxaloacetate + L-Glutamate (R00355, EC 2.6.1.1). Catalysed by aspartate aminotransferase, cytoplasmic: GOT1; aspartate aminotransferase, mitochondrial: GOT2.
  L-Aspartate => L-Asparagine. ATP + L-Aspartate + L-Glutamine + H2O <=> AMP + Diphosphate + L-Asparagine + L-Glutamate (R00578, EC 6.3.5.4). Catalysed by asparagine synthase (glutamine-hydrolysing): ASNS (102072050).
  L-Glutamate => L-Glutamine. ATP + L-Glutamate + Ammonia <=> ADP + Orthophosphate + L-Glutamine (R00253, EC 6.3.1.2). Catalysed by glutamine synthetase: 102068766, GLUL (102072733).
  Glycine <=> L-Serine. 5,10-Methylenetetrahydrofolate + Glycine + H2O <=> Tetrahydrofolate + L-Serine (R00945, EC 2.1.2.1). Catalysed by glycine hydroxymethyltransferase: SHMT1 (102067393).
  L-Serine => Pyruvate. L-Serine <=> Pyruvate + Ammonia (R00220, EC 4.3.1.19). Catalysed by threonine dehydratase: 102072577.
  2-Oxoglutarate <=> L-Glutamate. L-Alanine + 2-Oxoglutarate <=> Pyruvate + L-Glutamate (R00258, EC 2.6.1.2). Catalysed by alanine transaminase: GPT2 (102061736).
  (S)-1-Pyrroline-5-carboxylate => L-Proline. L-Proline + NAD+ <=> (S)-1-Pyrroline-5-carboxylate + NADH + H+ (R01248, EC 1.5.1.2). Catalysed by pyrroline-5-carboxylate reductase: PYCR3, PYCR1.
  L-Phenylalanine => L-Tyrosine. Tetrahydrobiopterin + L-Phenylalanine + Oxygen <=> Dihydrobiopterin + L-Tyrosine + H2O (R01795, EC 1.14.16.1). Catalysed by phenylalanine-4-hydroxylase: PAH (102063468).
  L-Leucine <=> 4-Methyl-2-oxopentanoate. L-Leucine + 2-Oxoglutarate <=> 4-Methyl-2-oxopentanoate + L-Glutamate (R01090, EC 2.6.1.42). Catalysed by branched-chain amino acid aminotransferase: BCAT1.

## Modules complete in this genome
  Serine biosynthesis, glycerate-3P => serine (M00020)
  Urea cycle (M00029)
  Glycolysis, core module involving three-carbon compounds (M00002)
  PRPP biosynthesis, ribose-5P => PRPP (M00005)
  Pentose phosphate pathway, non-oxidative phase, fructose-6P => ribose-5P (M00007)
  Proline biosynthesis, glutamate => proline (M00015)
  Arginine biosynthesis, ornithine => arginine (M00844)
